A KEGG organism pathway
Organism: Corynebacterium sp. sy039 (Prokaryotes > Bacteria > Actinomycetota > Corynebacterium)
Projected from a reference pathway through KEGG orthologs, so not all of it need apply to this organism.

Reaction sequence 1
1. Starch => D-Glucose 1-phosphate. Starch + Orthophosphate <=> Amylose + D-Glucose 1-phosphate (R02111, EC 2.4.1.1). Catalysed by glycogen phosphorylase: FQV43_06560; 4-alpha-glucanotransferase: malQ (FQV43_07500).
2. D-Glucose 1-phosphate <=> D-Glucose 6-phosphate (R08639, EC 5.4.2.2). Catalysed by phosphoglucomutase: FQV43_07865.

Further reactions
* D-Glucose 1-phosphate => ADP-glucose. ATP + D-Glucose 1-phosphate <=> Diphosphate + ADP-glucose (R00948, EC 2.7.7.27). Catalysed by glucose-1-phosphate adenylyltransferase: glgC (FQV43_03530).
* Starch => Maltodextrin. Starch + n H2O <=> (n+1) Maltodextrin (R11261, EC 3.2.1.68). Catalysed by isoamylase: glgX (FQV43_06745).
* D-Glucose 1-phosphate => UDP-glucose. UTP + D-Glucose 1-phosphate <=> Diphosphate + UDP-glucose (R00289, EC 2.7.7.9). Catalysed by UTP--glucose-1-phosphate uridylyltransferase: FQV43_02990.
* D-Glucose => D-Glucose 6-phosphate. ATP + D-Glucose <=> ADP + D-Glucose 6-phosphate (R00299, EC 2.7.1.2). Catalysed by glucokinase: FQV43_07010.
* D-Glucose 6-phosphate <=> D-Fructose 6-phosphate (R00771, EC 5.3.1.9). Catalysed by glucose-6-phosphate isomerase: FQV43_02860.
* UDP-glucose + D-Glucose 6-phosphate => alpha,alpha'-Trehalose 6-phosphate. UDP-glucose + alpha-D-Glucose 6-phosphate <=> UDP + alpha,alpha'-Trehalose 6-phosphate (R02737, EC 2.4.1.15). Catalysed by trehalose 6-phosphate synthase: FQV43_01575.
* D-Glucose 1-phosphate + ADP-glucose => alpha-Maltose 1-phosphate. ADP-glucose + D-Glucose 1-phosphate <=> ADP + alpha-Maltose 1-phosphate (R11530, EC 2.4.1.342). Catalysed by alpha-maltose-1-phosphate synthase: glgA (FQV43_03525).
* alpha-Maltose 1-phosphate => Amylose. alpha-Maltose 1-phosphate + Amylose(n) <=> Orthophosphate + Amylose(n+2) (R09994, EC 2.4.99.16). Catalysed by starch synthase (maltosyl-transferring): FQV43_03855.
* 6-Phospho-beta-D-glucosyl-(1,4)-D-glucose => D-Glucose 6-phosphate + D-Glucose. 6-Phospho-beta-D-glucosyl-(1,4)-D-glucose + H2O <=> D-Glucose + D-Glucose 6-phosphate (R00839, EC 3.2.1.86). Catalysed by 6-phospho-beta-glucosidase: FQV43_02590.
* Maltose => D-Glucose + Amylose. Amylose + n D-Glucose <=> n Maltose (R05196, EC 2.4.1.25). Catalysed by 4-alpha-glucanotransferase: malQ.
* Sucrose => D-Glucose + D-Fructose. Sucrose + H2O <=> D-Fructose + D-Glucose (R00801, EC 3.2.1.26). Catalysed by beta-fructofuranosidase: FQV43_01695.
* Sucrose => Sucrose 6-phosphate. Sucrose + Protein N(pi)-phospho-L-histidine <=> Sucrose 6-phosphate + Protein histidine (R00811, EC 2.7.1.211). Catalysed by sucrose PTS system EIIBCA or EIIBC component: FQV43_01730.
* Sucrose 6-phosphate => D-Fructose + D-Glucose 6-phosphate. Sucrose 6-phosphate + H2O <=> D-Fructose + D-Glucose 6-phosphate (R03921, EC 3.2.1.26). Catalysed by beta-fructofuranosidase: FQV43_01695.

This pathway is Starch and sucrose metabolism - Corynebacterium sp. sy039.
KEGG pathway cory00500
Class: Metabolism > Carbohydrate metabolism
